AGORA2 Escherichia coli KTE82: Glycerophospholipid metabolism (part 1 of 2)
Organism: Escherichia coli KTE82
207 reactions and 75 genes.

- 2-Acyl-1-(1-Alkenyl)-Sn-Glycero-3-Phosphate + H2O <-> 1-Alkenyl-2-acylglycerol + 2 H+ + phosphate in the cytosol. 2-Acyl-1-(1-alkenyl)-sn-glycero-3-phosphate hydrolase, encoded by WP_001309561.1.
- 1-Alkenyl-2-acylglycerol + CDPcholine <-> Choline plasmalogen + CMP + H+ in the cytosol. CDPcholine:1-alkenyl-2-acylglycerol cholinephosphotransferase, encoded by WP_001308745.1.
- 1-alkyl-sn-glycerol 3-phosphate(1-) + Acetyl-CoA + H+ <-> 2-Acetyl-1-alkyl-sn-glycero-3-phosphate + CoA in the cytosol. Acetyl-CoA:1-alkyl-sn-glycero-3-phosphate 2-O-acetyltransferase, encoded by WP_000989429.1 or WGM_RS14955.
- 14-methyl-hexa-decanoyl-ACP + CoA <-> acyl carrier protein + fa12coa,Anteiso-C17:0 CoA Anteisoheptadecanoyl-CoA in the cytosol. 14-methyl-hexa-decanoyl-ACP[acyl-carrier-protein] transferase (EC 2.3.1.180), encoded by WGM_RS18520. MetaNetX MNXR53361.
- 2-methylbutanoyl-CoA(4-) + acyl carrier protein <-> 2-methylbutanoyl-ACP,2-methylbutyryl-ACP + CoA in the cytosol. 2-methylbutanoyl-CoA[acyl-carrier-protein] transferase (EC 2.3.1.180), encoded by WGM_RS18520. MetaNetX MNXR53357.
- 12-methyl-tetra-decanoyl-ACP + CoA <-> acyl carrier protein + fa4coa,Anteiso-C15:0 CoA Anteisopentadecanoyl-CoA in the cytosol. 12-methyl-tetra-decanoyl-ACP[acyl-carrier-protein] transferase (EC 2.3.1.180), encoded by WGM_RS18520. MetaNetX MNXR53360.
- acyl carrier protein + isobutyryl-CoA(4-) <-> 2-methylpropionyl-ACP,isobutyryl-ACP + CoA in the cytosol. 2-methylpropionyl-CoA[acyl-carrier-protein] transferase (EC 2.3.1.180), encoded by WGM_RS18520. MetaNetX MNXR53359.
- 14-methyl-pentadecanoyl-ACP + CoA <-> acyl carrier protein + fa6coa,Iso-C16:0 CoA Isohexadecanoyl-CoA in the cytosol. 14-methyl-pentadecanoyl-ACP[acyl-carrier-protein] transferase (EC 2.3.1.180), encoded by WGM_RS18520. MetaNetX MNXR53365.
- 15-methyl-hexa-decanoyl-ACP + CoA <-> acyl carrier protein + fa11coa, Iso-C17:0 CoA Isoheptadecanoyl-CoA in the cytosol. 15-methyl-hexa-decanoyl-ACP[acyl-carrier-protein] transferase (EC 2.3.1.180), encoded by WGM_RS18520. MetaNetX MNXR53363.
- 13-methyl-tetra-decanoyl-ACP + CoA <-> acyl carrier protein + fa3coa,Iso-C15:0 CoA Isopentadecanoyl-CoA in the cytosol. 13-methyl-tetra-decanoyl-ACP[acyl-carrier-protein] transferase (EC 2.3.1.180), encoded by WGM_RS18520. MetaNetX MNXR53362.
- 12-methyl-tridecanoyl-ACP + CoA <-> acyl carrier protein + fa1coa,Iso-C14:0 CoA Isotetradecanoyl-CoA in the cytosol. 12-methyl-tridecanoyl-ACP[acyl-carrier-protein] transferase (EC 2.3.1.180), encoded by WGM_RS18520. MetaNetX MNXR53364.
- acyl carrier protein + Isovaleryl-CoA <-> 3-methylbutanoyl-ACP,isovaleryl-ACP + CoA in the cytosol. 3-methylbutanoyl-CoA[acyl-carrier-protein] transferase (EC 2.3.1.180), encoded by WGM_RS18520. MetaNetX MNXR53358.
- CoA + Palmitoyl-ACP (n-C16:0ACP) <-> acyl carrier protein + Palmitoyl-CoA (n-C16:0CoA) in the cytosol. hexadecanoyl-ACP[acyl-carrier-protein] transferase (EC 2.3.1.180), encoded by WGM_RS18520. MetaNetX MNXR78083.
- CoA + Octadecanoyl-ACP (n-C18:0ACP) <-> acyl carrier protein + Stearoyl-CoA (n-C18:0CoA) in the cytosol. stearyl-ACP[acyl-carrier-protein] transferase (EC 2.3.1.180), encoded by WGM_RS18520. MetaNetX MNXR53368.
- CoA + Myristoyl-ACP (n-C14:0ACP) <-> acyl carrier protein + Tetradecanoyl-CoA (n-C14:0CoA) in the cytosol. tetradecanoyl-ACP[acyl-carrier-protein] transferase (EC 2.3.1.180), encoded by WGM_RS18520. MetaNetX MNXR53366.
- 1-tetradecanoyl-sn-glycerol 3-phosphate + Tetradecanoyl-CoA (n-C14:0CoA) -> CoA + 1,2-ditetradecanoyl-sn-glycerol 3-phosphate in the cytosol. myristoyl-1-acylglycerol-3-phosphate O-acyltransferase (EC 2.3.1.51), encoded by WP_000965722.1 or WP_001309817.1 or WGM_RS07865. MetaNetX MNXR94333.
- CTP + H+ + 1,2-ditetradecanoyl-sn-glycerol 3-phosphate -> CDP-1,2-ditetradecanoylglycerol + Diphosphate in the cytosol. CDP-diacylglycerol synthetase (n-C14:0) (EC 2.7.7.41), encoded by WGM_RS23655 or WGM_RS17140 or WP_000922446.1. MetaNetX MNXR82152.
- CDP-1,2-ditetradecanoylglycerol + H2O -> CMP + 2 H+ + 1,2-ditetradecanoyl-sn-glycerol 3-phosphate in the cytosol. CDP-Diacylglycerol pyrophostatase (n-C14:0) (EC 3.6.1.26), encoded by WGM_RS03350 or WP_000708998.1. MetaNetX MNXR81884.
- CDP-1,2-ditetradecanoylglycerol + Glycerol 3-phosphate -> CMP + H+ + Phosphatidylglycerophosphate (ditetradecanoyl, n-C14:0) in the cytosol. Phosphatidylglycerol synthase (n-C14:0) (EC 2.7.8.5), encoded by WGM_RS17145 or WGM_RS14150 or WP_001160187.1. MetaNetX MNXR69693.
- H2O + Phosphatidylglycerophosphate (ditetradecanoyl, n-C14:0) -> Phosphatidylglycerol (ditetradecanoyl, n-C14:0) + phosphate in the cytosol. phosphatidylglycerol phosphate phosphatase (n-C14:0) (EC 3.1.3.27), encoded by (WGM_RS22140 or WP_000154043.1) or (WP_001256552.1 or WGM_RS17625). MetaNetX MNXR94243.
- 2 Phosphatidylglycerol (ditetradecanoyl, n-C14:0) <-> cardiolipin (tetratetradecanoyl, n-C14:0) + Glycerol in the cytosol. myristoyl-cardiolipin synthase (EC 2.7.8.-), encoded by WGM_RS17770 or WGM_RS19960. MetaNetX MNXR94338.
- 2 Phosphatidylglycerol (dihexadecanoyl, n-C16:0) <-> cardiolipin (tetrahexadecanoyl, n-C16:0) + Glycerol in the cytosol. palmitoyl-cardiolipin synthase (EC 2.7.8.-), encoded by WGM_RS17770 or WGM_RS19960. MetaNetX MNXR80553.
- 2 Phosphatidylglycerol (dioctadecanoyl, n-C18:0) <-> cardiolipin (tetraoctadecanoyl, n-C18:0) + Glycerol in the cytosol. stearoyl-cardiolipin synthase (EC 2.7.8.-), encoded by WGM_RS19960 or WGM_RS17770. MetaNetX MNXR80555.
- 2 Phosphatidylglycerol (12-methyl-tetradecanoyl, anteiso-C15) <-> cardiolipin (12-methyl-tetradecanoyl, anteiso-C15) + Glycerol in the cytosol. anteisopentadecanoyl-cardiolipin synthase (EC 2.7.8.-), encoded by WGM_RS19960 or WGM_RS17770. MetaNetX MNXR80560.
- 2 Phosphatidylglycerol (14-methyl-hexadecanoyl, anteiso-C17) <-> cardiolipin (14-methyl-hexadecanoyl, anteiso-C17) + Glycerol in the cytosol. anteisoheptadecanoyl-cardiolipin synthase (EC 2.7.8.-), encoded by WGM_RS17770 or WGM_RS19960. MetaNetX MNXR80557.
- 2 Phosphatidylglycerol (12-methyltridecanoyl, iso-C14) <-> cardiolipin (12-methyl-tridecanoyl, iso-C14) + Glycerol in the cytosol. isotetradecanoyl-cardiolipin synthase (EC 2.7.8.-), encoded by WGM_RS19960 or WGM_RS17770. MetaNetX MNXR80558.
- 2 Phosphatidylglycerol (13-methyltetradecanoyl, iso-C15) <-> cardiolipin (13-methyl-tetradecanoyl, iso-C15) + Glycerol in the cytosol. isopentadecanoyl-cardiolipin synthase (EC 2.7.8.-), encoded by WGM_RS17770 or WGM_RS19960. MetaNetX MNXR80559.
- 2 Phosphatidylglycerol (14-methylpentadecanoyl, iso-C16) <-> cardiolipin (14-methyl-pentadecanoyl, iso-C16) + Glycerol in the cytosol. isohexadecanoyl-cardiolipin synthase (EC 2.7.8.-), encoded by WGM_RS17770 or WGM_RS19960. MetaNetX MNXR80561.
- 2 Phosphatidylglycerol (15-methyl-hexadecanoyl, iso-C17) <-> cardiolipin (15-methyl-hexadecanoyl, iso-C17) + Glycerol in the cytosol. isoheptadecanoyl-cardiolipin synthase (EC 2.7.8.-), encoded by WGM_RS17770 or WGM_RS19960. MetaNetX MNXR80556.
- Glycerol -> 3-Hydroxypropanal + H2O in the cytosol. Glycerol dehydratase (EC 4.2.1.30), encoded by WP_001256906.1. MetaNetX MNXR70808.
- Glycerol + NAD+ -> glycerone + H+ + NADH in the cytosol. Glycerol dehydrogenase (EC 1.1.1.6), encoded by (WGM_RS21125 or WP_000373992.1 or WGM_RS03200) or (WP_000373992.1 or WGM_RS21125 or WGM_RS03200). MetaNetX MNXR69172.
- Glycerol <-> H2O + (S)-lactaldehyde in the cytosol. Glycerol hydro-lyase (EC 4.2.1.30), encoded by WP_001256906.1. MetaNetX MNXR73724.
- ATP + Glycerol -> ADP + Glycerol 3-phosphate + H+ in the cytosol. Glycerol Kinase (EC 2.7.1.30), encoded by WP_000136788.1 or WGM_RS03310. Rhea 21647; KEGG R00847; MetaNetX MNXR100348.
- Dodecanoyl-ACP (n-C12:0ACP) + Glycerol 3-phosphate -> 1-acyl-sn-glycerol 3-phosphate(2-) + acyl carrier protein in the cytosol. glycerol-3-phosphate acyltransferase (C12:0) (EC 2.3.1.15), encoded by (WP_001272796.1 or WGM_RS02725) or (WGM_RS07675 and WGM_RS18530). MetaNetX MNXR55513.
- 1-acyl-sn-glycerol 3-phosphate(2-) + Dodecanoyl-ACP (n-C12:0ACP) -> acyl carrier protein + 1,2-didodecanoyl-sn-glycerol 3-phosphate in the cytosol. 1-tetradecanoyl-sn-glycerol 3-phosphate O-acyltransferase (n-C12:0) (EC 2.3.1.51), encoded by WP_000965722.1 or WGM_RS07865 or WP_001309817.1. MetaNetX MNXR68311.
- CTP + H+ + 1,2-didodecanoyl-sn-glycerol 3-phosphate -> CDP-1,2-didodecanoylglycerol + Diphosphate in the cytosol. CDP-diacylglycerol synthetase (n-C12:0) (EC 2.7.7.41), encoded by WGM_RS23655 or WGM_RS17140 or WP_000922446.1. MetaNetX MNXR68647.
- CDP-1,2-didodecanoylglycerol + H2O -> CMP + 2 H+ + 1,2-didodecanoyl-sn-glycerol 3-phosphate in the cytosol. CDP-Diacylglycerol pyrophostatase (n-C12:0) (EC 3.6.1.26), encoded by WGM_RS03350 or WP_000708998.1. MetaNetX MNXR68488.
- CDP-1,2-didodecanoylglycerol + Glycerol 3-phosphate -> CMP + H+ + Phosphatidylglycerophosphate (didodecanoyl, n-C12:0) in the cytosol. Phosphatidylglycerol synthase (n-C12:0) (EC 2.7.8.5), encoded by WGM_RS17145 or WGM_RS14150 or WP_001160187.1. MetaNetX MNXR69692.
- H2O + Phosphatidylglycerophosphate (didodecanoyl, n-C12:0) -> Phosphatidylglycerol (didodecanoyl, n-C12:0) + phosphate in the cytosol. phosphatidylglycerol phosphate phosphatase (n-C14:0) (EC 3.1.3.27), encoded by (WGM_RS22140 or WP_000154043.1) or (WGM_RS17625 or WP_001256552.1). MetaNetX MNXR69680.
- CDP-1,2-didodecanoylglycerol + L-serine -> CMP + H+ + phosphatidylserine (didodecanoyl, n-C12:0) in the cytosol. Phosphatidylserine syntase (n-C12:0) (EC 2.7.8.8), encoded by WGM_RS09960. MetaNetX MNXR69812.
- H+ + phosphatidylserine (didodecanoyl, n-C12:0) -> CO2 + phosphatidylethanolamine (didodecanoyl, n-C12:0) in the cytosol. Phosphatidylserine decarboxylase (n-C12:0) (EC 4.1.1.65), encoded by WGM_RS02150. MetaNetX MNXR84034.
- 1-acyl-sn-glycerol 3-phosphate(2-) + H2O -> laurate + Glycerol 3-phosphate + H+ in the cytosol. Lysophospholipase L1 (2-acylglycerophosphotidate, n-C12:0) (EC 3.1.1.5), encoded by WP_000487648.1 or WGM_RS03785. MetaNetX MNXR3269.
- Glycerol 3-phosphate + Myristoyl-ACP (n-C14:0ACP) -> 1-tetradecanoyl-sn-glycerol 3-phosphate + acyl carrier protein in the cytosol. glycerol-3-phosphate acyltransferase (C14:0) (EC 2.3.1.15), encoded by (WP_001272796.1 or WGM_RS02725) or (WGM_RS18530 and WGM_RS07675). MetaNetX MNXR69065.
- 1-tetradecanoyl-sn-glycerol 3-phosphate + Myristoyl-ACP (n-C14:0ACP) -> acyl carrier protein + 1,2-ditetradecanoyl-sn-glycerol 3-phosphate in the cytosol. 1-tetradecanoyl-sn-glycerol 3-phosphate O-acyltransferase (n-C14:0) (EC 2.3.1.51), encoded by WP_001309817.1 or WGM_RS07865 or WP_000965722.1. MetaNetX MNXR81582.
- 1-tetradecanoyl-sn-glycerol 3-phosphate + H2O -> Glycerol 3-phosphate + H+ + tetradecanoate (n-C14:0) in the cytosol. Lysophospholipase L1 (2-acylglycerophosphotidate, n-C14:0) (EC 3.1.1.5), encoded by WGM_RS03785 or WP_000487648.1. MetaNetX MNXR3270.
- Glycerol 3-phosphate + cis-tetradec-7-enoyl-[acyl-carrier protein] (n-C14:1) -> 1-tetradec-7-enoyl-sn-glycerol 3-phosphate + acyl carrier protein in the cytosol. glycerol-3-phosphate acyltransferase (C14:1) (EC 2.3.1.15), encoded by (WP_001272796.1 or WGM_RS02725) or (WGM_RS07675 and WGM_RS18530). MetaNetX MNXR69066.
- 1-tetradec-7-enoyl-sn-glycerol 3-phosphate + cis-tetradec-7-enoyl-[acyl-carrier protein] (n-C14:1) -> acyl carrier protein + 1,2-ditetradec-7-enoyl-sn-glycerol 3-phosphate in the cytosol. 1-tetradec-7-enoyl-sn-glycerol 3-phosphate O-acyltransferase (n-C14:1) (EC 2.3.1.51), encoded by WP_000965722.1 or WP_001309817.1 or WGM_RS07865. MetaNetX MNXR68313.
- CTP + H+ + 1,2-ditetradec-7-enoyl-sn-glycerol 3-phosphate -> CDP-1,2-ditetradec-7-enoylglycerol + Diphosphate in the cytosol. CDP-diacylglycerol synthetase (n-C14:1) (EC 2.7.7.41), encoded by WP_000922446.1 or WGM_RS23655 or WGM_RS17140. MetaNetX MNXR68649.
- CDP-1,2-ditetradec-7-enoylglycerol + H2O -> CMP + 2 H+ + 1,2-ditetradec-7-enoyl-sn-glycerol 3-phosphate in the cytosol. CDP-Diacylglycerol pyrophostatase (n-C14:1) (EC 3.6.1.26), encoded by WGM_RS03350 or WP_000708998.1. MetaNetX MNXR68490.
- CDP-1,2-ditetradec-7-enoylglycerol + Glycerol 3-phosphate -> CMP + H+ + Phosphatidylglycerophosphate (ditetradec-7-enoyl, n-C14:1) in the cytosol. Phosphatidylglycerol synthase (n-C14:1) (EC 2.7.8.5), encoded by WGM_RS17145 or WGM_RS14150 or WP_001160187.1. MetaNetX MNXR69694.
- H2O + Phosphatidylglycerophosphate (ditetradec-7-enoyl, n-C14:1) -> Phosphatidylglycerol (ditetradec-7-enoyl, n-C14:1) + phosphate in the cytosol. phosphatidylglycerol phosphate phosphatase (n-C14:1) (EC 3.1.3.27), encoded by (WP_000154043.1 or WGM_RS22140) or (WGM_RS17625 or WP_001256552.1). MetaNetX MNXR94244.
- CDP-1,2-ditetradec-7-enoylglycerol + L-serine -> CMP + H+ + phosphatidylserine (ditetradec-7-enoyl, n-C14:1) in the cytosol. Phosphatidylserine syntase (n-C14:1) (EC 2.7.8.8), encoded by WGM_RS09960. MetaNetX MNXR69814.
- H+ + phosphatidylserine (ditetradec-7-enoyl, n-C14:1) -> CO2 + phosphatidylethanolamine (ditetradec-7-enoyl, n-C14:1) in the cytosol. Phosphatidylserine decarboxylase (n-C14:1) (EC 4.1.1.65), encoded by WGM_RS02150. MetaNetX MNXR94266.
- 1-tetradec-7-enoyl-sn-glycerol 3-phosphate + H2O -> Glycerol 3-phosphate + H+ + tetradecenoate (n-C14:1) in the cytosol. Lysophospholipase L1 (2-acylglycerophosphotidate, n-C14:1) (EC 3.1.1.5), encoded by WP_000487648.1 or WGM_RS03785. MetaNetX MNXR69333.
- Glycerol 3-phosphate + Palmitoyl-ACP (n-C16:0ACP) -> 1-hexadecanoyl-sn-glycerol 3-phosphate + acyl carrier protein in the cytosol. glycerol-3-phosphate acyltransferase (C16:0) (EC 2.3.1.15), encoded by (WP_001272796.1 or WGM_RS02725) or (WGM_RS07675 and WGM_RS18530). MetaNetX MNXR69067.
- 1-hexadecanoyl-sn-glycerol 3-phosphate + Palmitoyl-CoA (n-C16:0CoA) -> CoA + 1,2-dihexadecanoyl-sn-glycerol 3-phosphate in the cytosol. palmitoyl-1-acylglycerol-3-phosphate O-acyltransferase (EC 2.3.1.51), encoded by WP_001309817.1 or WGM_RS07865 or WP_000965722.1. MetaNetX MNXR94332.
- CTP + H+ + 1,2-dihexadecanoyl-sn-glycerol 3-phosphate -> CDP-1,2-dihexadecanoylglycerol + Diphosphate in the cytosol. CDP-diacylglycerol synthetase (n-C16:0) (EC 2.7.7.41), encoded by WGM_RS17140 or WGM_RS23655 or WP_000922446.1. MetaNetX MNXR82153.
- CDP-1,2-dihexadecanoylglycerol + H2O -> CMP + 2 H+ + 1,2-dihexadecanoyl-sn-glycerol 3-phosphate in the cytosol. CDP-Diacylglycerol pyrophostatase (n-C16:0) (EC 3.6.1.26), encoded by WP_000708998.1 or WGM_RS03350. MetaNetX MNXR81885.
- CDP-1,2-dihexadecanoylglycerol + Glycerol 3-phosphate -> CMP + H+ + Phosphatidylglycerophosphate (dihexadecanoyl, n-C16:0) in the cytosol. Phosphatidylglycerol synthase (n-C16:0) (EC 2.7.8.5), encoded by WGM_RS14150 or WP_001160187.1 or WGM_RS17145. MetaNetX MNXR69695.
- H2O + Phosphatidylglycerophosphate (dihexadecanoyl, n-C16:0) -> Phosphatidylglycerol (dihexadecanoyl, n-C16:0) + phosphate in the cytosol. phosphatidylglycerol phosphate phosphatase (n-C16:0) (EC 3.1.3.27), encoded by (WGM_RS22140 or WP_000154043.1) or (WP_001256552.1 or WGM_RS17625). MetaNetX MNXR69683.
- CDP-1,2-dihexadecanoylglycerol + L-serine -> CMP + H+ + phosphatidylserine (dihexadecanoyl, n-C16:0) in the cytosol. Phosphatidylserine syntase (n-C16:0) (EC 2.7.8.8), encoded by WGM_RS09960. MetaNetX MNXR69815.
- H+ + phosphatidylserine (dihexadecanoyl, n-C16:0) -> CO2 + phosphatidylethanolamine (dihexadecanoyl, n-C16:0) in the cytosol. Phosphatidylserine decarboxylase (n-C16:0) (EC 4.1.1.65), encoded by WGM_RS02150. MetaNetX MNXR69804.
- 1-hexadecanoyl-sn-glycerol 3-phosphate + Palmitoyl-ACP (n-C16:0ACP) -> acyl carrier protein + 1,2-dihexadecanoyl-sn-glycerol 3-phosphate in the cytosol. 1-hexadecanoyl-sn-glycerol 3-phosphate O-acyltransferase (n-C16:0) (EC 2.3.1.51), encoded by WP_001309817.1 or WGM_RS07865 or WP_000965722.1. MetaNetX MNXR81583.
- 1-hexadecanoyl-sn-glycerol 3-phosphate + H2O -> Glycerol 3-phosphate + H+ + Hexadecanoate (n-C16:0) in the cytosol. Lysophospholipase L1 (2-acylglycerophosphotidate, n-C16:0) (EC 3.1.1.5), encoded by WGM_RS03785 or WP_000487648.1. MetaNetX MNXR69334.
- Glycerol 3-phosphate + cis-hexadec-9-enoyl-[acyl-carrier protein] (n-C16:1) -> 1-hexadec-9-enoyl-sn-glycerol 3-phosphate + acyl carrier protein in the cytosol. glycerol-3-phosphate acyltransferase (C16:1) (EC 2.3.1.15), encoded by (WP_001272796.1 or WGM_RS02725) or (WGM_RS07675 and WGM_RS18530). MetaNetX MNXR82925.
- 1-hexadec-9-enoyl-sn-glycerol 3-phosphate + cis-hexadec-9-enoyl-[acyl-carrier protein] (n-C16:1) -> acyl carrier protein + 1,2-dihexadec-9-enoyl-sn-glycerol 3-phosphate in the cytosol. 1-hexadec-7-enoyl-sn-glycerol 3-phosphate O-acyltransferase (n-C16:1) (EC 2.3.1.51), encoded by WP_001309817.1 or WGM_RS07865 or WP_000965722.1. MetaNetX MNXR81585.
- CTP + H+ + 1,2-dihexadec-9-enoyl-sn-glycerol 3-phosphate -> CDP-1,2-dihexadec-9-enoylglycerol + Diphosphate in the cytosol. CDP-diacylglycerol synthetase (n-C16:1) (EC 2.7.7.41), encoded by WGM_RS17140 or WGM_RS23655 or WP_000922446.1. MetaNetX MNXR68652.
- CDP-1,2-dihexadec-9-enoylglycerol + H2O -> CMP + 2 H+ + 1,2-dihexadec-9-enoyl-sn-glycerol 3-phosphate in the cytosol. CDP-Diacylglycerol pyrophostatase (n-C16:1) (EC 3.6.1.26), encoded by WP_000708998.1 or WGM_RS03350. MetaNetX MNXR68493.
- CDP-1,2-dihexadec-9-enoylglycerol + Glycerol 3-phosphate -> CMP + H+ + Phosphatidylglycerophosphate (dihexadec-9-enoyl, n-C16:1) in the cytosol. Phosphatidylglycerol synthase (n-C16:1) (EC 2.7.8.5), encoded by WGM_RS17145 or WP_001160187.1 or WGM_RS14150. MetaNetX MNXR69697.
- H2O + Phosphatidylglycerophosphate (dihexadec-9-enoyl, n-C16:1) -> Phosphatidylglycerol (dihexadec-9-enoyl, n-C16:1) + phosphate in the cytosol. phosphatidylglycerol phosphate phosphatase (n-C16:1) (EC 3.1.3.27), encoded by (WP_000154043.1 or WGM_RS22140) or (WGM_RS17625 or WP_001256552.1). MetaNetX MNXR69685.
- CDP-1,2-dihexadec-9-enoylglycerol + L-serine -> CMP + H+ + phosphatidylserine (dihexadec-9-enoyl, n-C16:1) in the cytosol. Phosphatidylserine syntase (n-C16:1) (EC 2.7.8.8), encoded by WGM_RS09960. MetaNetX MNXR69816.
- H+ + phosphatidylserine (dihexadec-9-enoyl, n-C16:1) -> CO2 + phosphatidylethanolamine (dihexadec-9enoyl, n-C16:1) in the cytosol. Phosphatidylserine decarboxylase (n-C16:1) (EC 4.1.1.65), encoded by WGM_RS02150. MetaNetX MNXR84036.
- 1-hexadec-9-enoyl-sn-glycerol 3-phosphate + H2O -> Glycerol 3-phosphate + H+ + Hexadecenoate (n-C16:1) in the cytosol. Lysophospholipase L1 (2-acylglycerophosphotidate, n-C16:1) (EC 3.1.1.5), encoded by WP_000487648.1 or WGM_RS03785. MetaNetX MNXR80380.
- Glycerol 3-phosphate + Octadecanoyl-ACP (n-C18:0ACP) -> 1-octadecanoyl-sn-glycerol 3-phosphate + acyl carrier protein in the cytosol. glycerol-3-phosphate acyltransferase (C18:0) (EC 2.3.1.15), encoded by (WGM_RS02725 or WP_001272796.1) or (WGM_RS07675 and WGM_RS18530). MetaNetX MNXR82926.
- 1-octadecanoyl-sn-glycerol 3-phosphate + Stearoyl-CoA (n-C18:0CoA) -> CoA + 1,2-dioctadecanoyl-sn-glycerol 3-phosphate in the cytosol. stearoyl-1-acylglycerol-3-phosphate O-acyltransferase (EC 2.3.1.51), encoded by WP_000965722.1 or WGM_RS07865 or WP_001309817.1. MetaNetX MNXR94334.
- CTP + H+ + 1,2-dioctadecanoyl-sn-glycerol 3-phosphate -> CDP-1,2-dioctadecanoylglycerol + Diphosphate in the cytosol. CDP-diacylglycerol synthetase (n-C18:0) (EC 2.7.7.41), encoded by WP_000922446.1 or WGM_RS23655 or WGM_RS17140. MetaNetX MNXR82154.
- CDP-1,2-dioctadecanoylglycerol + H2O -> CMP + 2 H+ + 1,2-dioctadecanoyl-sn-glycerol 3-phosphate in the cytosol. CDP-Diacylglycerol pyrophostatase (n-C18:0) (EC 3.6.1.26), encoded by WP_000708998.1 or WGM_RS03350. MetaNetX MNXR81886.
- CDP-1,2-dioctadecanoylglycerol + Glycerol 3-phosphate -> CMP + H+ + Phosphatidylglycerophosphate (dioctadecanoyl, n-C18:0) in the cytosol. Phosphatidylglycerol synthase (n-C18:0) (EC 2.7.8.5), encoded by WGM_RS14150 or WP_001160187.1 or WGM_RS17145. MetaNetX MNXR69698.
- H2O + Phosphatidylglycerophosphate (dioctadecanoyl, n-C18:0) -> Phosphatidylglycerol (dioctadecanoyl, n-C18:0) + phosphate in the cytosol. phosphatidylglycerol phosphate phosphatase (n-C18:0) (EC 3.1.3.27), encoded by (WP_000154043.1 or WGM_RS22140) or (WP_001256552.1 or WGM_RS17625). MetaNetX MNXR69686.
- CDP-1,2-dioctadecanoylglycerol + L-serine -> CMP + H+ + phosphatidylserine (dioctadecanoyl, n-C18:0) in the cytosol. Phosphatidylserine syntase (n-C18:0) (EC 2.7.8.8), encoded by WGM_RS09960. MetaNetX MNXR69817.
- H+ + phosphatidylserine (dioctadecanoyl, n-C18:0) -> CO2 + phosphatidylethanolamine (dioctadecanoyl, n-C18:0) in the cytosol. Phosphatidylserine decarboxylase (n-C18:0) (EC 4.1.1.65), encoded by WGM_RS02150. MetaNetX MNXR69806.
- 1-octadecanoyl-sn-glycerol 3-phosphate + Octadecanoyl-ACP (n-C18:0ACP) -> acyl carrier protein + 1,2-dioctadecanoyl-sn-glycerol 3-phosphate in the cytosol. 1-octadecanoyl-sn-glycerol 3-phosphate O-acyltransferase (n-C18:0) (EC 2.3.1.51), encoded by WP_000965722.1 or WGM_RS07865 or WP_001309817.1. MetaNetX MNXR81586.
- 1-octadecanoyl-sn-glycerol 3-phosphate + H2O -> Glycerol 3-phosphate + H+ + octadecanoate (n-C18:0) in the cytosol. Lysophospholipase L1 (2-acylglycerophosphotidate, n-C18:0) (EC 3.1.1.5), encoded by WGM_RS03785 or WP_000487648.1. MetaNetX MNXR69336.
- Glycerol 3-phosphate + cis-octadec-11-enoyl-[acyl-carrier protein] (n-C18:1) -> 1-octadec-11-enoyl-sn-glycerol 3-phosphate + acyl carrier protein in the cytosol. glycerol-3-phosphate acyltransferase (C18:1) (EC 2.3.1.15), encoded by (WP_001272796.1 or WGM_RS02725) or (WGM_RS07675 and WGM_RS18530). MetaNetX MNXR82928.
- 1-octadec-11-enoyl-sn-glycerol 3-phosphate + cis-octadec-11-enoyl-[acyl-carrier protein] (n-C18:1) -> acyl carrier protein + 1,2-dioctadec-11-enoyl-sn-glycerol 3-phosphate in the cytosol. 1-octadec-7-enoyl-sn-glycerol 3-phosphate O-acyltransferase (n-C18:1) (EC 2.3.1.51), encoded by WGM_RS07865 or WP_001309817.1 or WP_000965722.1. MetaNetX MNXR81588.
- CTP + H+ + 1,2-dioctadec-11-enoyl-sn-glycerol 3-phosphate -> CDP-1,2-dioctadec-11-enoylglycerol + Diphosphate in the cytosol. CDP-diacylglycerol synthetase (n-C18:1) (EC 2.7.7.41), encoded by WGM_RS23655 or WGM_RS17140 or WP_000922446.1. MetaNetX MNXR68654.
- CDP-1,2-dioctadec-11-enoylglycerol + H2O -> CMP + 2 H+ + 1,2-dioctadec-11-enoyl-sn-glycerol 3-phosphate in the cytosol. CDP-Diacylglycerol pyrophostatase (n-C18:1) (EC 3.6.1.26), encoded by WP_000708998.1 or WGM_RS03350. MetaNetX MNXR68495.
- CDP-1,2-dioctadec-11-enoylglycerol + Glycerol 3-phosphate -> CMP + H+ + Phosphatidylglycerophosphate (dioctadec-11-enoyl, n-C18:1) in the cytosol. Phosphatidylglycerol synthase (n-C18:1) (EC 2.7.8.5), encoded by WGM_RS17145 or WGM_RS14150 or WP_001160187.1. MetaNetX MNXR69699.
- H2O + Phosphatidylglycerophosphate (dioctadec-11-enoyl, n-C18:1) -> Phosphatidylglycerol (dioctadec-11-enoyl, n-C18:1) + phosphate in the cytosol. phosphatidylglycerol phosphate phosphatase (n-C18:1) (EC 3.1.3.27), encoded by (WGM_RS22140 or WP_000154043.1) or (WGM_RS17625 or WP_001256552.1). MetaNetX MNXR69687.
- CDP-1,2-dioctadec-11-enoylglycerol + L-serine -> CMP + H+ + phosphatidylserine (dioctadec-11-enoyl, n-C18:1) in the cytosol. Phosphatidylserine syntase (n-C18:1) (EC 2.7.8.8), encoded by WGM_RS09960. MetaNetX MNXR69818.
- H+ + phosphatidylserine (dioctadec-11-enoyl, n-C18:1) -> CO2 + phosphatidylethanolamine (dioctadec-11-enoyl, n-C18:1) in the cytosol. Phosphatidylserine decarboxylase (n-C18:1) (EC 4.1.1.65), encoded by WGM_RS02150. MetaNetX MNXR69807.
- 1-octadec-11-enoyl-sn-glycerol 3-phosphate + H2O -> Glycerol 3-phosphate + H+ + octadecenoate (n-C18:1) in the cytosol. Lysophospholipase L1 (2-acylglycerophosphotidate, n-C18:1) (EC 3.1.1.5), encoded by WP_000487648.1 or WGM_RS03785. MetaNetX MNXR69337.
- fa4coa,Anteiso-C15:0 CoA Anteisopentadecanoyl-CoA + Glycerol 3-phosphate + H+ -> 1-anteisopentadecanoyl-sn-glycerol 3-phosphate (12-methyl-tetradecanoyl, anteiso-C15) + CoA in the cytosol. anteisopentadecanoyl-glycerol-3-phosphate O-acyltransferase (EC 2.3.1.15), encoded by (WP_001272796.1 or WGM_RS02725) or (WGM_RS18530 and WGM_RS07675). MetaNetX MNXR28666.
- 1-anteisopentadecanoyl-sn-glycerol 3-phosphate (12-methyl-tetradecanoyl, anteiso-C15) + fa4coa,Anteiso-C15:0 CoA Anteisopentadecanoyl-CoA -> CoA + H+ + 1,2-dianteisopentadecanoyl-sn-glycerol 3-phosphate (12-methyl-tetradecanoyl, anteiso-C15) in the cytosol. anteisopentadecanoyl-1-acylglycerol-3-phosphate O-acyltransferase (EC 2.3.1.51), encoded by WP_001309817.1 or WGM_RS07865 or WP_000965722.1. MetaNetX MNXR28675.
- CTP + H+ + 1,2-dianteisopentadecanoyl-sn-glycerol 3-phosphate (12-methyl-tetradecanoyl, anteiso-C15) -> CDP-1,2-dianteisopentadecanoylglycerol (12-methyl-tetradecanoyl, anteiso-C15) + Diphosphate in the cytosol. anteisopentadecanoyl-phosphatidate cytidylyltransferase (EC 2.7.7.41), encoded by WP_000922446.1 or WGM_RS23655 or WGM_RS17140. MetaNetX MNXR80505.
- CDP-1,2-dianteisopentadecanoylglycerol (12-methyl-tetradecanoyl, anteiso-C15) + Glycerol 3-phosphate -> CMP + H+ + Phosphatidylglycerophosphate (12-methyl-tetradecanoyl, anteiso-C15) in the cytosol. anteisopentadecanoyl-CDPdiacylglycerolsn-glycerol-3-phosphate 3-phosphatidyltransferase (EC 2.7.8.5), encoded by WGM_RS17145 or WP_001160187.1 or WGM_RS14150. MetaNetX MNXR28720.
- H2O + Phosphatidylglycerophosphate (12-methyl-tetradecanoyl, anteiso-C15) -> Phosphatidylglycerol (12-methyl-tetradecanoyl, anteiso-C15) + phosphate in the cytosol. anteisopentadecanoyl-Phosphatidylglycerophosphate phosphohydrolase (EC 3.1.3.27), encoded by (WGM_RS22140 or WP_000154043.1) or (WGM_RS17625 or WP_001256552.1). MetaNetX MNXR28726.
- CDP-1,2-dianteisopentadecanoylglycerol (12-methyl-tetradecanoyl, anteiso-C15) + L-serine -> CMP + H+ + Phosphatidylserine (12-methyl-tetradecanoyl, anteiso-C15) in the cytosol. anteisopentadecanoyl-CDPdiacylglycerol-serine O-phosphatidyltransferase (EC 2.7.8.8), encoded by WGM_RS09960. MetaNetX MNXR28687.
- H+ + Phosphatidylserine (12-methyl-tetradecanoyl, anteiso-C15) -> CO2 + Phosphatidylethanolamine (12-methyl-tetradecanoyl, anteiso-C15) in the cytosol. anteisopentadecanoyl-phosphatidylserine decarboxylase (EC 4.1.1.65), encoded by WGM_RS02150. MetaNetX MNXR28693.
- fa12coa,Anteiso-C17:0 CoA Anteisoheptadecanoyl-CoA + Glycerol 3-phosphate -> 1-anteisoheptadecanoyl-sn-glycerol 3-phosphate (14-methyl-hexadecanoyl, anteiso-C17) + CoA in the cytosol. anteisoheptadecanoyl-glycerol-3-phosphate O-acyltransferase (EC 2.3.1.15), encoded by (WGM_RS02725 or WP_001272796.1) or (WGM_RS07675 and WGM_RS18530). MetaNetX MNXR28663.
- 1-anteisoheptadecanoyl-sn-glycerol 3-phosphate (14-methyl-hexadecanoyl, anteiso-C17) + fa12coa,Anteiso-C17:0 CoA Anteisoheptadecanoyl-CoA -> CoA + 1,2-dianteisoheptadecanoyl-sn-glycerol 3-phosphate (14-methyl-hexadecanoyl, anteiso-C17) in the cytosol. anteisoheptadecanoyl-1-acylglycerol-3-phosphate O-acyltransferase (EC 2.3.1.51), encoded by WP_001309817.1 or WGM_RS07865 or WP_000965722.1. MetaNetX MNXR28671.
- CTP + H+ + 1,2-dianteisoheptadecanoyl-sn-glycerol 3-phosphate (14-methyl-hexadecanoyl, anteiso-C17) -> CDP-1,2-dianteisoheptadecanoylglycerol (14-methyl-hexadecanoyl, anteiso-C17) + Diphosphate in the cytosol. anteisoheptadecanoyl-phosphatidate cytidylyltransferase (EC 2.7.7.41), encoded by WP_000922446.1 or WGM_RS23655 or WGM_RS17140. MetaNetX MNXR80502.
- CDP-1,2-dianteisoheptadecanoylglycerol (14-methyl-hexadecanoyl, anteiso-C17) + Glycerol 3-phosphate -> CMP + H+ + Phosphatidylglycerophosphate (14-methyl-hexadecanoyl, anteiso-C17) in the cytosol. anteisoheptadecanoyl-CDPdiacylglycerolsn-glycerol-3-phosphate 3-phosphatidyltransferase (EC 2.7.8.5), encoded by WGM_RS14150 or WP_001160187.1 or WGM_RS17145. MetaNetX MNXR28717.
- H2O + Phosphatidylglycerophosphate (14-methyl-hexadecanoyl, anteiso-C17) -> Phosphatidylglycerol (14-methyl-hexadecanoyl, anteiso-C17) + phosphate in the cytosol. anteisoheptadecanoyl-Phosphatidylglycerophosphate phosphohydrolase (EC 3.1.3.27), encoded by (WP_000154043.1 or WGM_RS22140) or (WGM_RS17625 or WP_001256552.1). MetaNetX MNXR28723.
- CDP-1,2-dianteisoheptadecanoylglycerol (14-methyl-hexadecanoyl, anteiso-C17) + L-serine -> CMP + H+ + Phosphatidylserine (14-methyl-hexadecanoyl, anteiso-C17) in the cytosol. anteisoheptadecanoyl-CDPdiacylglycerol-serine O-phosphatidyltransferase (EC 2.7.8.8), encoded by WGM_RS09960. MetaNetX MNXR28684.